Path2Models BMID000000142454: D-Alanine metabolism
Organism: Escherichia coli O44:H18 (strain 042 / EAEC)
2 reactions and 8 genes.
The model assigns no subsystems; reactions are grouped by the KEGG pathway of their KEGG reaction, so a group may be only a fragment of its pathway. Arrows are two-way because the pipeline did not curate directions.

1. D-alanine:D-alanine ligase (ADP-forming), EC 6.3.2.4
   H(+) + D-alanyl-D-alanine + ADP + phosphate <=> 2 D-alanine zwitterion + ATP  (intracellular)
   Genes: EC042_0093 or EC042_0413 or MetaCyc_GCV7_420_MONOMER or MetaCyc_GCV7_93_MONOMER
   KEGG R01150

2. alanine racemase, EC 5.1.1.1
   D-alanine zwitterion <=> L-alanine zwitterion  (intracellular)
   Genes: EC042_1239 or EC042_4421 or MetaCyc_GCV7_1246_MONOMER or MetaCyc_GCV7_4491_MONOMER
   KEGG R00401

Genes: EC042_0093, EC042_0413, MetaCyc_GCV7_420_MONOMER, MetaCyc_GCV7_93_MONOMER, EC042_1239, EC042_4421, MetaCyc_GCV7_1246_MONOMER, MetaCyc_GCV7_4491_MONOMER